Phenylalanine, tyrosine and tryptophan biosynthesis in Lactobacillus salivarius (strain UCC118)
Subsystem of Path2Models BMID000000141757, a genome-scale metabolic model of Lactobacillus salivarius (strain UCC118). It holds 15 reactions and 8 genes.
The model assigns no subsystems; reactions are grouped by the KEGG pathway of their KEGG reaction, so a group may be only a fragment of its pathway. Arrows are two-way because the pipeline did not curate directions.

- 2-oxoglutarate + L-tyrosine zwitterion ⇌ 3-(4-hydroxyphenyl)pyruvate + L-glutamate in the intracellular. L-tyrosine:2-oxoglutarate aminotransferase (EC 2.6.1.1, 2.6.1.5, 2.6.1.57, 2.6.1.9), encoded by LSL_0307.
- H(+) + H2O + dioxygen + L-tyrosine zwitterion ⇌ H(+) + NH4(+) + 3-(4-hydroxyphenyl)pyruvate + hydrogen peroxide in the intracellular. L-Tyrosine:oxygen oxidoreductase (deaminating) (EC 1.4.3.2), encoded by LSL_0307.
- pyruvate + L-tyrosine zwitterion ⇌ 3-(4-hydroxyphenyl)pyruvate + L-alanine zwitterion in the intracellular. L-tyrosine:pyruvate aminotransferase (EC 2.6.1.58), encoded by LSL_0307.
- pyruvate + L-phenylalanine ⇌ keto-phenylpyruvate + L-alanine zwitterion in the intracellular. L-phenylalanine:pyruvate aminotransferase (EC 2.6.1.58), encoded by LSL_0307.
- 2-oxoglutarate + L-phenylalanine ⇌ keto-phenylpyruvate + L-glutamate in the intracellular. L-Phenylalanine:2-oxoglutarate aminotransferase (EC 2.6.1.1, 2.6.1.24, 2.6.1.42, 2.6.1.5, 2.6.1.57, 2.6.1.58, 2.6.1.60, 2.6.1.7, 2.6.1.9), encoded by LSL_0307 or MetaCyc_GJDJ_333_MONOMER or MetaCyc_GJDJ_912_MONOMER or MetaCyc_GJDJ_761_MONOMER.
- H2O + NAD(+) + L-phenylalanine ⇌ H(+) + NADH(2-) + NH4(+) + keto-phenylpyruvate in the intracellular. L-phenylalanine:NAD+ oxidoreductase (deaminating) (EC 1.4.1.20, 1.4.1.9), encoded by LSL_0307.
- H(+) + NADH(2-) + 3-Dehydroshikimate ⇌ shikimate + NAD(+) in the intracellular. shikimate:NAD+ 3-oxidoreductase (EC 1.1.1.-, 1.1.1.25, 1.1.1.282), encoded by LSL_1795.
- H(+) + NADPH + 3-Dehydroshikimate ⇌ NADP(+) + shikimate in the intracellular. Shikimate:NADP+ 3-oxidoreductase (EC 1.1.1.25, 1.1.1.282), encoded by LSL_1795 or MetaCyc_GJDJ_1932_MONOMER.
- 3-Dehydroshikimate + pyrroloquinoline quinol(3-) ⇌ pyrroloquinoline quinone + shikimate in the intracellular. Shikimate:pyrroloquinoline-quinone 3-oxidoreductase (EC 1.1.5.8, 1.1.99.25), encoded by LSL_1795.
- H(+) + 3-phosphoshikimate + ADP ⇌ ATP + shikimate in the intracellular. ATP:shikimate 3-phosphotransferase (EC 2.7.1.71), encoded by MetaCyc_GJDJ_1932_MONOMER.
- H2O + dioxygen + L-phenylalanine ⇌ NH4(+) + keto-phenylpyruvate + hydrogen peroxide in the intracellular. L-Phenylalanine:oxygen oxidoreductase (deaminating) (EC 1.4.3.2), encoded by LSL_0307.
- oxaloacetate + L-arogenate(1-) ⇌ L-aspartate(1-) + prephenate in the intracellular. L-arogenate:2-oxoglutarate aminotransferase (EC 2.6.1.57, 2.6.1.78), encoded by LSL_0307.
- H2O + 3-Dehydroshikimate ⇌ (-)-3-dehydroquinate in the intracellular. 3-Dehydroquinate hydro-lyase (EC 4.2.1.10), encoded by LSL_1796 or MetaCyc_GJDJ_1933_MONOMER.
- 3-phosphoshikimate + phosphoenolpyruvate ⇌ 5-O-(1-carboxylatovinyl)-3-phosphonatoshikimate + phosphate in the intracellular. Phosphoenolpyruvate:3-phosphoshikimate 5-O-(1-carboxyvinyl)-transferase (EC 2.5.1.19), no gene assigned.
- chorismate(2-) + phosphate ⇌ 5-O-(1-carboxylatovinyl)-3-phosphonatoshikimate in the intracellular. 5-O-(1-Carboxyvinyl)-3-phosphoshikimate phosphate-lyase (chorismate-forming) (EC 4.2.3.5), no gene assigned.

Genes: LSL_0307, MetaCyc_GJDJ_333_MONOMER, MetaCyc_GJDJ_912_MONOMER, MetaCyc_GJDJ_761_MONOMER, LSL_1795, MetaCyc_GJDJ_1932_MONOMER, LSL_1796, MetaCyc_GJDJ_1933_MONOMER